Pyruvate metabolism - Pantoea vagans FDAARGOS_160
KEGG pathway pagg00620
Organism: Pantoea vagans FDAARGOS_160 (Prokaryotes > Bacteria > Enterobacteria > Pantoea)
The steps and any description are KEGG's general ones. This genome's genes are matched to them by orthology.
Class: Metabolism > Carbohydrate metabolism

Pyruvate oxidation, pyruvate => acetyl-CoA (module M00307, complete in this genome):
1. Pyruvate + Thiamin diphosphate => 2-(alpha-Hydroxyethyl)thiamine diphosphate. Pyruvate + Thiamin diphosphate <=> 2-(alpha-Hydroxyethyl)thiamine diphosphate + CO2 (R00014, EC 1.2.4.1). Catalysed by pyruvate dehydrogenase E1 component: aceE (AL522_07695).
2. 2-(alpha-Hydroxyethyl)thiamine diphosphate + Enzyme N6-(lipoyl)lysine <=> [Dihydrolipoyllysine-residue acetyltransferase] S-acetyldihydrolipoyllysine + Thiamin diphosphate (R03270, EC 1.2.4.1). Catalysed by pyruvate dehydrogenase E1 component: aceE.
3. [Dihydrolipoyllysine-residue acetyltransferase] S-acetyldihydrolipoyllysine <=> Acetyl-CoA + Enzyme N6-(dihydrolipoyl)lysine. Acetyl-CoA + Enzyme N6-(dihydrolipoyl)lysine <=> CoA + [Dihydrolipoyllysine-residue acetyltransferase] S-acetyldihydrolipoyllysine (R02569, EC 2.3.1.12). Catalysed by pyruvate dehydrogenase E2 component (dihydrolipoyllysine-residue acetyltransferase): aceF (AL522_07700).
Alternative to steps 1-3: Pyruvate => Acetyl-CoA. Pyruvate + CoA + NAD+ <=> Acetyl-CoA + CO2 + NADH + H+ (R00209, EC 1.2.1.104). Catalysed by pyruvate dehydrogenase E1 component: aceE; dihydrolipoyl dehydrogenase: lpdA (AL522_07705); pyruvate dehydrogenase E2 component (dihydrolipoyllysine-residue acetyltransferase): aceF.
4. Enzyme N6-(dihydrolipoyl)lysine <=> Enzyme N6-(lipoyl)lysine. Enzyme N6-(dihydrolipoyl)lysine + NAD+ <=> Enzyme N6-(lipoyl)lysine + NADH + H+ (R07618, EC 1.8.1.4). Catalysed by dihydrolipoyl dehydrogenase: lpdA.

Phosphate acetyltransferase-acetate kinase pathway, acetyl-CoA => acetate (module M00579, complete in this genome):
1. Acetyl-CoA <=> Acetyl phosphate. Acetyl-CoA + Orthophosphate <=> CoA + Acetyl phosphate (R00230, EC 2.3.1.8). Catalysed by phosphate acetyltransferase: AL522_17600.
2. Acetyl phosphate <=> Acetate. ATP + Acetate <=> ADP + Acetyl phosphate (R00315, EC 2.7.2.1). Catalysed by acetate kinase: AL522_17595.

CAM (Crassulacean acid metabolism), dark (module M00168, complete in this genome):
1. Phosphoenolpyruvate + CO2 => Oxaloacetate. Orthophosphate + Oxaloacetate <=> H2O + Phosphoenolpyruvate + CO2 (R00345, EC 4.1.1.31). Catalysed by phosphoenolpyruvate carboxylase: AL522_03830.
2. Oxaloacetate <=> (S)-Malate. (S)-Malate + NAD+ <=> Oxaloacetate + NADH + H+ (R00342, EC 1.1.1.37). Catalysed by malate dehydrogenase: AL522_21200.

Further reactions:
Pyruvate <=> Phosphoenolpyruvate. ATP + Pyruvate + H2O <=> AMP + Phosphoenolpyruvate + Orthophosphate (R00199, EC 2.7.9.2). Catalysed by pyruvate, water dikinase: AL522_13010.
Phosphoenolpyruvate => Pyruvate. ATP + Pyruvate <=> ADP + Phosphoenolpyruvate (R00200, EC 2.7.1.40). Catalysed by pyruvate kinase: AL522_13075, pyk (AL522_15420).
Acetyl phosphate => Acetate. Acetyl phosphate + H2O <=> Acetate + Orthophosphate (R00317, EC 3.6.1.7). Catalysed by acylphosphatase: AL522_11225.
Acetyl-CoA + Formate <=> Pyruvate. Acetyl-CoA + Formate <=> CoA + Pyruvate (R00212, EC 2.3.1.54). Catalysed by formate C-acetyltransferase: pflB (AL522_10940).
Acetate <=> Acetyl adenylate. ATP + Acetate <=> Diphosphate + Acetyl adenylate (R00316, EC 6.2.1.1). Catalysed by acetyl-CoA synthetase: acs (AL522_05870).
Acetyl adenylate <=> Acetyl-CoA. Acetyl adenylate + CoA <=> AMP + Acetyl-CoA (R00236, EC 6.2.1.1). Catalysed by acetyl-CoA synthetase: acs.
Acetyl-CoA => (S)-Malate. (S)-Malate + CoA <=> Acetyl-CoA + H2O + Glyoxylate (R00472, EC 2.3.3.9). Catalysed by malate synthase: AL522_05565.
(S)-Malate <=> Pyruvate. (S)-Malate + NAD+ <=> Pyruvate + CO2 + NADH + H+ (R00214, EC 1.1.1.38). Catalysed by malate dehydrogenase (oxaloacetate-decarboxylating): AL522_17015.
Pyruvate => Acetate. Pyruvate + Ubiquinone + H2O <=> Acetate + Ubiquinol + CO2 (R03145, EC 1.2.5.1). Catalysed by pyruvate dehydrogenase (quinone): AL522_10850, AL522_16290.
Acetyl-CoA => Malonyl-CoA. ATP + Acetyl-CoA + HCO3- <=> ADP + Orthophosphate + Malonyl-CoA (R00742, EC 6.4.1.2). Catalysed by acetyl-CoA carboxylase, biotin carboxylase subunit: accC (AL522_21315), AL522_04630; acetyl-CoA carboxylase carboxyl transferase subunit alpha: AL522_08040; acetyl-CoA carboxylase carboxyl transferase subunit beta: AL522_17665; acetyl-CoA carboxylase biotin carboxyl carrier protein: AL522_21310.
Acetyl-CoA => alpha-Isopropylmalate. alpha-Isopropylmalate + CoA <=> Acetyl-CoA + 3-Methyl-2-oxobutanoic acid + H2O (R01213, EC 2.3.3.13). Catalysed by 2-isopropylmalate synthase: leuA (AL522_13670), AL522_07510.
Pyruvate <=> (R)-Lactate. (R)-Lactate + Quinone <=> Pyruvate + Hydroquinone (R11591, EC 1.1.5.12). Catalysed by D-lactate dehydrogenase (quinone): AL522_10430.
(R)-Lactate <=> Pyruvate. (R)-Lactate + NAD+ <=> Pyruvate + NADH + H+ (R00704, EC 1.1.1.28). Catalysed by D-lactate dehydrogenase (quinone): AL522_10430; D-lactate dehydrogenase: AL522_14425.
Oxaloacetate <=> Phosphoenolpyruvate. ATP + Oxaloacetate <=> ADP + Phosphoenolpyruvate + CO2 (R00341, EC 4.1.1.49). Catalysed by phosphoenolpyruvate carboxykinase (ATP): pckA (AL522_21905).
Phosphoenolpyruvate => Pyruvate. Nucleoside triphosphate + Pyruvate <=> NDP + Phosphoenolpyruvate (R02320, EC 2.7.1.40). Catalysed by pyruvate kinase: AL522_13075, pyk.
(S)-Malate <=> Fumarate. (S)-Malate <=> Fumarate + H2O (R01082, EC 4.2.1.2). Catalysed by fumarate hydratase, class I: AL522_02280; fumarate hydratase, class II: fumC (AL522_13560).
(S)-Malate <=> Oxaloacetate. (S)-Malate + FAD <=> Oxaloacetate + FADH2 (R01257, EC 1.1.5.4). Catalysed by malate dehydrogenase (quinone): mqo (AL522_03630), mqo (AL522_02250).
(S)-Lactate => Pyruvate. (S)-Lactate + 2 Ferricytochrome c <=> Pyruvate + 2 Ferrocytochrome c + 2 H+ (R00196, EC 1.1.2.3). Catalysed by L-lactate dehydrogenase (cytochrome): AL522_08475.
Ethanol <=> Acetaldehyde. Ethanol + NADP+ <=> Acetaldehyde + NADPH + H+ (R00746, EC 1.1.1.2). Catalysed by alcohol/geraniol dehydrogenase (NADP+): AL522_02670; alcohol dehydrogenase (NADP+): AL522_05765, AL522_01535.
Acetaldehyde <=> Acetyl-CoA. Acetaldehyde + CoA + NAD+ <=> Acetyl-CoA + NADH + H+ (R00228, EC 1.2.1.10). Catalysed by acetaldehyde dehydrogenase / alcohol dehydrogenase: AL522_14875.
Acetaldehyde <=> Acetate. Acetaldehyde + NAD+ + H2O <=> Acetate + NADH + H+ (R00710, EC 1.2.1.3). Catalysed by aldehyde dehydrogenase (NAD+): AL522_16370.
Acetaldehyde <=> Acetate. Acetaldehyde + NADP+ + H2O <=> Acetate + NADPH + H+ (R00711, EC 1.2.1.-). Catalysed by aldehyde dehydrogenase: AL522_12330.
Ethanol <=> Acetaldehyde. Ethanol + NAD+ <=> Acetaldehyde + NADH + H+ (R00754, EC 1.1.1.1). Catalysed by S-(hydroxymethyl)glutathione dehydrogenase / alcohol dehydrogenase: AL522_17065; acetaldehyde dehydrogenase / alcohol dehydrogenase: AL522_14875; alcohol dehydrogenase, propanol-preferring: AL522_15315.
(R)-S-Lactoylglutathione => (R)-Lactate. (R)-S-Lactoylglutathione + H2O <=> Glutathione + (R)-Lactate (R01736, EC 3.1.2.6). Catalysed by hydroxyacylglutathione hydrolase: gloB (AL522_08155), AL522_11050.
(R)-Lactaldehyde <=> Methylglyoxal. (R)-Lactaldehyde + NAD+ <=> Methylglyoxal + NADH + H+ (R02527, EC 1.1.1.79). Catalysed by glyoxylate/hydroxypyruvate reductase: AL522_16325, AL522_12285.
Methylglyoxal => Pyruvate. Methylglyoxal + NAD+ + H2O <=> Pyruvate + NADH + H+ (R00203, EC 1.2.1.22). Catalysed by lactaldehyde dehydrogenase / glycolaldehyde dehydrogenase: AL522_14265.
(S)-Lactaldehyde => (S)-Lactate. (S)-Lactaldehyde + NAD+ + H2O <=> (S)-Lactate + NADH + H+ (R01446, EC 1.2.1.22). Catalysed by lactaldehyde dehydrogenase / glycolaldehyde dehydrogenase: AL522_14265.
(R)-S-Lactoylglutathione <=> Methylglyoxal. (R)-S-Lactoylglutathione <=> Glutathione + Methylglyoxal (R02530, EC 4.4.1.5). Catalysed by lactoylglutathione lyase: AL522_13140, AL522_02160.
Ethanol => Acetaldehyde. Ethanol + Ubiquinone <=> Acetaldehyde + Ubiquinol (R09479, EC 1.1.5.5). Catalysed by alcohol dehydrogenase (quinone), cytochrome c subunit: AL522_05945.

Other genes on the map:
AL522_04610: glyoxylate/hydroxypyruvate reductase GhrB [K00090; EC 1.1.1.79, 1.1.1.81, 1.1.1.215]

Modules complete in this genome:
Phosphate acetyltransferase-acetate kinase pathway, acetyl-CoA => acetate (M00579)
CAM (Crassulacean acid metabolism), dark (M00168)
Pyruvate oxidation, pyruvate => acetyl-CoA (M00307)
